# Nicotinate and nicotinamide metabolism - Chlamydia trachomatis E/SotonE8
KEGG pathway ctrs00760
Organism: Chlamydia trachomatis E/SotonE8 (Prokaryotes > Bacteria > Chlamydiota > Chlamydia)
The steps and any description are KEGG's general ones. This genome's genes are matched to them by orthology.
Class: Metabolism > Metabolism of cofactors and vitamins

Reactions:
- Nicotinate D-ribonucleotide => Nicotinate D-ribonucleoside. Nicotinate D-ribonucleotide + H2O <=> Nicotinate D-ribonucleoside + Orthophosphate (R03346, EC 3.1.3.5). Catalysed by 5'/3'-nucleotidase: SOTONE8_00230.
- Nicotinamide D-ribonucleotide => Nicotinamide-beta-riboside. Nicotinamide D-ribonucleotide + H2O <=> Nicotinamide-beta-riboside + Orthophosphate (R02323, EC 3.1.3.5). Catalysed by 5'/3'-nucleotidase: SOTONE8_00230.
